MetaCyc:GDP-mannose biosynthesis in an organism or community that the file does not name
Subsystem of Model Exported from COBRA Toolbox (emilpaulitz/PCM), a genome-scale metabolic model of an organism or community that the file does not name. It holds 4 reactions and 1 gene.

- alpha-D-Glucose 6-phosphate <=> D-Fructose 6-phosphate in the chloroplast. alpha-D-Glucose 6-phosphate ketol-isomerase (EC 5.3.1.9), encoded by ATTul_0_4G31990.
- 2 H+, proton + D-Mannose 6-phosphate <=> D-Fructose 6-phosphate in the chloroplast. D-mannose-6-phosphate aldose-ketose-isomerase (EC 5.3.1.8), no gene assigned. Evidence and GPR from Uniprot or BRENDA
- 2 H+, proton + D-Mannose 6-phosphate <=> D-Mannose 1-phosphate in the chloroplast. D-mannose 6-phosphate 1,6-phosphomutase (EC 5.4.2.8), no gene assigned. Evidence and GPR from Uniprot or BRENDA
- Guanosine triphosphate + H+, proton + D-Mannose 1-phosphate => Diphosphate, Pyrophosphate + GDP-mannose in the chloroplast. GTP:alpha-D-mannose-1-phosphate guanylyltransferase (EC 2.7.7.13), no gene assigned. Imported from aragem model, gpr from Uniprot